Pyrimidine Ribonucleosides Degradation (SMP0509808)

Organism: Escherichia coli O157:H7
Category: Metabolite Pathway / Metabolic
Propagated by homology from SMP0002038

Description:
Cytidine and uridine are transported through their corresponding nucleoside hydrogen symporters. Once cytidine is incorporated into the cytosol, it is deaminated through a reaction with water and a hydrogen ion through a cytidine deaminase resulting in the release of ammonium and uridine. Uridine is then lyased by a phosphate through a uridine phosphorylase resulting in the release of a uracil and an alpha-D-ribose-1-phosphate. This compound is then transformed into an isomer D-ribose 5-phosphate through an alpha-D-ribose 1,5-phosphomutase. This compound is then incorporated into the pentose phosphate pathway.

References:
PMID 2172762, PMID 3005231, PMID 7610040, PMID 2674901, PMID 9661793, PMID 7796917, PMID 9278503, PMID 16738553, PMID 2575702, PMID 1567863, PMID 3311747